Rectum.out.p_ctg.gfa.seq.fa.len.circular.fa.090 (ParkinsonLab/ChickenGIT_modeling): streptomycin biosynthesis
Organism: an organism or community that the file does not name
5 reactions and 1 gene.

- Glucose-1-phosphate <=> D-glucose-6-phosphate in the cytosol. alpha-D-Glucose 1-phosphate 1,6-phosphomutase (EC 5.4.2.2, 2.7.5.1), encoded by Rectum_out_p_ctg_gfa_seq_fa_len_circular_201489_199930. KEGG R08639; MetaNetX MNXR102548.
- Ribose 1-phosphate <=> ribose-5-phosphate in the cytosol. D-Ribose 1,5-phosphomutase (EC 5.4.2.2, 2.7.5.1), encoded by Rectum_out_p_ctg_gfa_seq_fa_len_circular_201489_199930. MetaNetX MNXR106810.
- alpha-D-Hexose 1-phosphate <=> alpha-D-Hexose 6-phosphate in the cytosol. alpha-D-Hexose 1-phosphate 1,6-phosphomutase (EC 5.4.2.2, 2.7.5.1), encoded by Rectum_out_p_ctg_gfa_seq_fa_len_circular_201489_199930. KEGG R03319; MetaNetX MNXR108091.
- Glucose-1-phosphate <=> beta-D-Glucose 6-phosphate in the cytosol. alpha-D-glucose 1,6-phosphomutase (EC 5.4.2.2, 2.7.5.1), encoded by Rectum_out_p_ctg_gfa_seq_fa_len_circular_201489_199930.
- Ribose 1-phosphate <=> alpha-D-Ribose 5-phosphate in the cytosol. D-Ribose 1,5-phosphomutase (EC 5.4.2.2, 2.7.5.1), encoded by Rectum_out_p_ctg_gfa_seq_fa_len_circular_201489_199930.